Cardiolipin Biosynthesis CL(i-12:0/15:0/a-15:0/16:0) (SMP0232449)

Organism: Homo sapiens
Category: Metabolite Pathway / Metabolic

Summary
Cardiolipin (CL) is an important component of the inner mitochondrial membrane where it constitutes about 20% of the total lipid composition. It is essential for the optimal function of numerous enzymes that are involved in mitochondrial energy metabolism (Wikipedia). Cardiolipin biosynthesis occurs mainly in the mitochondria, but there also exists an alternative synthesis route for CDP-diacylglycerol that takes place in the endoplasmic reticulum. This second route may supplement this pathway. All membrane-localized enzymes are coloured dark green in the image. First, dihydroxyacetone phosphate (or glycerone phosphate) from glycolysis is used by the cytosolic enzyme glycerol-3-phosphate dehydrogenase [NAD(+)] to synthesize sn-glycerol 3-phosphate. Second, the mitochondrial outer membrane enzyme glycerol-3-phosphate acyltransferase esterifies an acyl-group to the sn-1 position of sn-glycerol 3-phosphate to form 1-acyl-sn-glycerol 3-phosphate (lysophosphatidic acid or LPA). Third, the enzyme 1-acyl-sn-glycerol-3-phosphate acyltransferase converts LPA into phosphatidic acid (PA or 1,2-diacyl-sn-glycerol 3-phosphate) by esterifying an acyl-group to the sn-2 position of the glycerol backbone. PA is then transferred to the inner mitochondrial membrane to continue cardiolipin synthesis. Fourth, magnesium-dependent phosphatidate cytidylyltransferase catalyzes the conversion of PA into CDP-diacylglycerol. Fifth, CDP-diacylglycerol--glycerol-3-phosphate 3-phosphatidyltransferase synthesizes phosphatidylglycerophosphate (PGP). Sixth, phosphatidylglycerophosphatase and protein-tyrosine phosphatase dephosphorylates PGP to form phosphatidylglycerol (PG). Last, cardiolipin synthase catalyzes the synthesis of cardiolipin by transferring a phosphatidyl group from a second CDP-diacylglycerol to PG. It requires a divalent metal cation cofactor.

Reactions among these elements
1. Dihydroxyacetone phosphate + NADH => Glycerol 3-phosphate + NAD; enzyme: Glycerol-3-phosphate dehydrogenase [NAD(+)], cytoplasmic (GPD1)
2. Isododecanoyl-CoA + Glycerol 3-phosphate => Coenzyme A + LysoPA(i-12:0/0:0); enzyme: Glycerol-3-phosphate acyltransferase (GPAM)

Proteins
Glycerol-3-phosphate dehydrogenase [NAD(+)], cytoplasmic (GPD1, P21695); 1-Acyl-sn-glycerol-3-phosphate acyltransferase epsilon (AGPAT5, Q9NUQ2); Phosphatidate cytidylyltransferase 2 (CDS2, O95674); CDP-diacylglycerol--glycerol-3-phosphate 3-phosphatidyltransferase, mitochondrial (PGS1, Q32NB8); Phosphatidylglycerophosphatase and protein-tyrosine phosphatase 1 (PTPMT1, Q8WUK0); Cardiolipin synthase (CRLS1, Q9UJA2); Glycerol-3-phosphate acyltransferase

Genes in the diagram
GPAM

Metabolites
Coenzyme A; Cytidine monophosphate; Cytidine triphosphate; Dihydroxyacetone phosphate; Glycerol 3-phosphate; Hydrogen Ion; Isododecanoyl-CoA; LysoPA(i-12:0/0:0); NAD; NADH; Pentadecanoyl-CoA; PG(16:0/16:0); Phosphate; Pyrophosphate; Water

References
PMID 16678169, PMID 21173190, PMID 22409430, PMID 16460752, PMID 24549054, PMID 7772607, PMID 14702039, PMID 17974005